# Cardiolipin Biosynthesis CL(18:1(11Z)/22:5(4Z,7Z,10Z,13Z,16Z)/22:5(4Z,7Z,10Z,13Z,16Z)/22:5(7Z,10Z,13Z,16Z,19Z)) (SMP0078986, PW080002)

Organism: Bos taurus
Category: Metabolic

## Summary
Cardiolipin (CL) is an important component of the inner mitochondrial membrane where it constitutes about 20% of the total lipid composition. It is essential for the optimal function of numerous enzymes that are involved in mitochondrial energy metabolism. (Wikipedia) Cardiolipin biosynthesis occurs mainly in the mitochondria, but there also exists an alternative synthesis route for CDP-diacylglycerol that takes place in the endoplasmic reticulum. This second route may supplement this pathway. All membrane-localized enzymes are coloured dark green in the image. First, dihydroxyacetone phosphate (or glycerone phosphate) from glycolysis is used by the cytosolic enzyme glycerol-3-phosphate dehydrogenase [NAD(+)] to synthesize sn-glycerol 3-phosphate. Second, the mitochondrial outer membrane enzyme glycerol-3-phosphate acyltransferase esterifies an acyl-group to the sn-1 position of sn-glycerol 3-phosphate to form 1-acyl-sn-glycerol 3-phosphate (lysophosphatidic acid or LPA). Third, the enzyme 1-acyl-sn-glycerol-3-phosphate acyltransferase converts LPA into phosphatidic acid (PA or 1,2-diacyl-sn-glycerol 3-phosphate) by esterifying an acyl-group to the sn-2 position of the glycerol backbone. PA is then transferred to the inner mitochondrial membrane to continue cardiolipin synthesis. Fourth, magnesium-dependent phosphatidate cytidylyltransferase catalyzes the conversion of PA into CDP-diacylglycerol. Fifth, CDP-diacylglycerol--glycerol-3-phosphate 3-phosphatidyltransferase synthesizes phosphatidylglycerophosphate (PGP). Sixth, phosphatidylglycerophosphatase and protein-tyrosine phosphatase dephosphorylates PGP to form phosphatidylglycerol (PG). Last, cardiolipin synthase catalyzes the synthesis of cardiolipin by transferring a phosphatidyl group from a second CDP-diacylglycerol to PG. It requires a divalent metal cation cofactor.

## Proteins
Glycerol-3-phosphate dehydrogenase [NAD(+)], cytoplasmic (GPD1, Q5EA88); Phosphatidate cytidylyltransferase 2 (CDS2, A0JNC1); Dihydroxyacetone phosphate acyltransferase (GNPAT, A4IF87); CDP-diacylglycerol--glycerol-3-phosphate 3-phosphatidyltransferase, mitochondrial (PGS1, Q2KJ28); CRLS1 protein (CRLS1, A5PJS7); Protein tyrosine phosphatase, mitochondrial 1 (PTPMT1, Q2NKZ7); 1-acyl-sn-glycerol-3-phosphate acyltransferase delta (AGPAT4, Q5E9R2)

## Metabolites
CDP-DG(18:1(11Z)/22:5(4Z,7Z,10Z,13Z,16Z)); CDP-DG(22:5(4Z,7Z,10Z,13Z,16Z)/22:5(7Z,10Z,13Z,16Z,19Z)); CL(18:1(11Z)/22:5(4Z,7Z,10Z,13Z,16Z)/22:5(4Z,7Z,10Z,13Z,16Z)/22:5(7Z,10Z,13Z,16Z,19Z)); Coenzyme A; Cytidine monophosphate; Cytidine triphosphate; Dihydroxyacetone phosphate; Glycerol 3-phosphate; Hydrogen Ion; LPA(18:1(11Z)/0:0); NAD; NADH; Osbondoyl-CoA; PA(18:1(11Z)/22:5(4Z,7Z,10Z,13Z,16Z)); PG(18:1(11Z)/22:5(4Z,7Z,10Z,13Z,16Z)); PGP(18:1(11Z)/22:5(4Z,7Z,10Z,13Z,16Z)); Phosphate; Pyrophosphate; Water; cis-Vaccenoyl-CoA

## Reactions
1. NADH + Dihydroxyacetone phosphate + Hydrogen Ion => NAD + Glycerol 3-phosphate; catalysed by Glycerol-3-phosphate dehydrogenase [NAD(+)], cytoplasmic (GPD1)
2. Glycerol 3-phosphate + cis-Vaccenoyl-CoA => Coenzyme A + LPA(18:1(11Z)/0:0); catalysed by Dihydroxyacetone phosphate acyltransferase (GNPAT)
3. Osbondoyl-CoA + LPA(18:1(11Z)/0:0) => Coenzyme A + PA(18:1(11Z)/22:5(4Z,7Z,10Z,13Z,16Z)); catalysed by 1-acyl-sn-glycerol-3-phosphate acyltransferase delta (AGPAT4)
4. Transport: PA(18:1(11Z)/22:5(4Z,7Z,10Z,13Z,16Z)) [Mitochondrial Outer Membrane] => PA(18:1(11Z)/22:5(4Z,7Z,10Z,13Z,16Z)) [Mitochondrial Inner Membrane]
5. Cytidine triphosphate + PA(18:1(11Z)/22:5(4Z,7Z,10Z,13Z,16Z)) => CDP-DG(18:1(11Z)/22:5(4Z,7Z,10Z,13Z,16Z)) + Pyrophosphate; catalysed by Phosphatidate cytidylyltransferase 2 (CDS2); EC 2.7.7.41
6. CDP-DG(18:1(11Z)/22:5(4Z,7Z,10Z,13Z,16Z)) + Glycerol 3-phosphate => Cytidine monophosphate + PGP(18:1(11Z)/22:5(4Z,7Z,10Z,13Z,16Z)); catalysed by CDP-diacylglycerol--glycerol-3-phosphate 3-phosphatidyltransferase, mitochondrial (PGS1); EC 2.7.8.5
7. Water + PGP(18:1(11Z)/22:5(4Z,7Z,10Z,13Z,16Z)) => PG(18:1(11Z)/22:5(4Z,7Z,10Z,13Z,16Z)) + Phosphate; catalysed by Protein tyrosine phosphatase, mitochondrial 1 (PTPMT1)
8. PG(18:1(11Z)/22:5(4Z,7Z,10Z,13Z,16Z)) + CDP-DG(22:5(4Z,7Z,10Z,13Z,16Z)/22:5(7Z,10Z,13Z,16Z,19Z)) => CL(18:1(11Z)/22:5(4Z,7Z,10Z,13Z,16Z)/22:5(4Z,7Z,10Z,13Z,16Z)/22:5(7Z,10Z,13Z,16Z,19Z)) + Cytidine monophosphate; catalysed by CRLS1 protein (CRLS1)

## Linked pathways
Glycolysis via Dihydroxyacetone phosphate